One subsystem of 2016_03_22_sbml_test (marichards/methanococcus), a genome-scale metabolic model of an organism or community that the file does not name: 8 reactions and 4 genes.

1. 5-amino-6-(5-phosphoribitylamino)uracil:NADP+ 1'-oxidoreductase, EC 1.1.1.193
   NADP + 5-Amino-6--5-phosphoribitylaminouracil <-> H+ + NADPH + 5-Amino-6--5-phosphoribosylaminouracil  (cytosol)
   Genes: kb|g.575.peg.1348

2. 3,4-Dihydroxy-2-butanone 4-phosphate synthase, EC 4.1.99.12
   D-Ribulose5-phosphate -> H+ + Formate + 3-4-dihydroxy-2-butanone4-phosphate  (cytosol)
   Genes: kb|g.575.peg.183

3. 6,7-Dimethyl-8-(1-D-ribityl)lumazine:6,7-dimethyl-8-(1-D-ribityl), EC 2.5.1.9
   4--1-D-Ribitylamino-5-aminouracil + 3-4-dihydroxy-2-butanone4-phosphate <-> H+ + 2 H2O + Phosphate + 6-7-Dimethyl-8--1-D-ribityllumazine  (cytosol)
   Genes: kb|g.575.peg.50

4. 6,7-Dimethyl-8-(1-D-ribityl)lumazine:6,7-dimethyl-8-(1-D-ribityl), EC 2.5.1.9
   2 6-7-Dimethyl-8--1-D-ribityllumazine -> 4--1-D-Ribitylamino-5-aminouracil + Riboflavin  (cytosol)
   Genes: kb|g.575.peg.180

5. GTP 7,8-8,9-dihydrolase (pyrophosphate-forming), EC 3.5.4.25
   3 H2O + GTP -> H+ + Formate + PPi + 2,5-Diamino-6-(5'-phosphoribosylamino)-4-pyrimidineone  (cytosol)
   Genes: kb|g.575.peg.183

6. 2,5-Diamino-6-hydroxy-4-(5-phosphoribosylamino)-pyrimidine, EC 3.5.4.26
   H+ + H2O + 2,5-Diamino-6-(5'-phosphoribosylamino)-4-pyrimidineone -> NH3 + 5-Amino-6--5-phosphoribosylaminouracil  (cytosol)
   Genes: kb|g.575.peg.1348

7. pyrimidine phosphatase, EC 3.1.3.-
   H2O + 5-Amino-6--5-phosphoribitylaminouracil -> H+ + Phosphate + 4--1-D-Ribitylamino-5-aminouracil  (cytosol)

8. ATP:FMN adenylyltransferase, EC 2.7.7.2
   ATP + FMN -> PPi + FAD  (cytosol)

Genes: kb|g.575.peg.180, kb|g.575.peg.1348, kb|g.575.peg.50, kb|g.575.peg.183

Subsystem: Riboflavin, FMN, and FAD Metabolism